Aminoacyl-tRNA biosynthesis - Borreliella garinii NMJW1
KEGG pathway bgn00970
Organism: Borreliella garinii NMJW1 (Prokaryotes > Bacteria > Spirochaetota > Borreliella)
Genes are placed on KEGG's reference pathway by orthology. The organism may not use every step.
Class: Genetic Information Processing > Translation

Reactions:
L-Tyrosine => L-Tyrosyl-tRNA(Tyr). ATP + L-Tyrosine + tRNA(Tyr) <=> AMP + Diphosphate + L-Tyrosyl-tRNA(Tyr) (R02918, EC 6.1.1.1). Catalysed by tyrosyl-tRNA synthetase: BgCN_0371.
L-Alanine => L-Alanyl-tRNA. ATP + L-Alanine + tRNA(Ala) <=> AMP + Diphosphate + L-Alanyl-tRNA (R03038, EC 6.1.1.7). Catalysed by alanyl-tRNA synthetase: BgCN_0222.
L-Arginine => L-Arginyl-tRNA(Arg). ATP + L-Arginine + tRNA(Arg) <=> AMP + Diphosphate + L-Arginyl-tRNA(Arg) (R03646, EC 6.1.1.19). Catalysed by arginyl-tRNA synthetase: BgCN_0613.
L-Asparagine => L-Asparaginyl-tRNA(Asn). ATP + L-Asparagine + tRNA(Asn) <=> AMP + Diphosphate + L-Asparaginyl-tRNA(Asn) (R03648, EC 6.1.1.22). Catalysed by asparaginyl-tRNA synthetase: BgCN_0102.
L-Asparaginyl-tRNA(Asn) => L-Aspartyl-tRNA(Asn). L-Asparaginyl-tRNA(Asn) + L-Glutamate + Orthophosphate + ADP <=> L-Aspartyl-tRNA(Asn) + L-Glutamine + ATP + H2O (R04212, EC 6.3.5.6). Catalysed by aspartyl-tRNA(Asn)/glutamyl-tRNA(Gln) amidotransferase subunit A: BgCN_0344; aspartyl-tRNA(Asn)/glutamyl-tRNA(Gln) amidotransferase subunit B: BgCN_0343; aspartyl-tRNA(Asn)/glutamyl-tRNA(Gln) amidotransferase subunit C: BgCN_0345.
L-Cysteine => L-Cysteinyl-tRNA(Cys). ATP + L-Cysteine + tRNA(Cys) <=> AMP + Diphosphate + L-Cysteinyl-tRNA(Cys) (R03650, EC 6.1.1.16). Catalysed by cysteinyl-tRNA synthetase: BgCN_0619.
Glutaminyl-tRNA => L-Glutamyl-tRNA(Gln). Glutaminyl-tRNA + L-Glutamate + Orthophosphate + ADP <=> L-Glutamyl-tRNA(Gln) + L-Glutamine + ATP + H2O (R03905, EC 6.3.5.7). Catalysed by aspartyl-tRNA(Asn)/glutamyl-tRNA(Gln) amidotransferase subunit A: BgCN_0344; aspartyl-tRNA(Asn)/glutamyl-tRNA(Gln) amidotransferase subunit B: BgCN_0343; aspartyl-tRNA(Asn)/glutamyl-tRNA(Gln) amidotransferase subunit C: BgCN_0345.
Glycine => Glycyl-tRNA(Gly). ATP + Glycine + tRNA(Gly) <=> AMP + Diphosphate + Glycyl-tRNA(Gly) (R03654, EC 6.1.1.14). Catalysed by glycyl-tRNA synthetase: BgCN_0372.
L-Histidine => L-Histidyl-tRNA(His). ATP + L-Histidine + tRNA(His) <=> AMP + Diphosphate + L-Histidyl-tRNA(His) (R03655, EC 6.1.1.21). Catalysed by histidyl-tRNA synthetase: BgCN_0136.
L-Isoleucine => L-Isoleucyl-tRNA(Ile). ATP + L-Isoleucine + tRNA(Ile) <=> AMP + Diphosphate + L-Isoleucyl-tRNA(Ile) (R03656, EC 6.1.1.5). Catalysed by isoleucyl-tRNA synthetase: BgCN_0865.
L-Leucine => L-Leucyl-tRNA. ATP + L-Leucine + tRNA(Leu) <=> AMP + Diphosphate + L-Leucyl-tRNA (R03657, EC 6.1.1.4). Catalysed by leucyl-tRNA synthetase: BgCN_0255.
L-Lysine => L-Lysyl-tRNA. ATP + L-Lysine + tRNA(Lys) <=> AMP + Diphosphate + L-Lysyl-tRNA (R03658, EC 6.1.1.6). Catalysed by lysyl-tRNA synthetase, class I: BgCN_0686.
L-Methionine => L-Methionyl-tRNA. ATP + L-Methionine + tRNA(Met) <=> AMP + Diphosphate + L-Methionyl-tRNA (R03659, EC 6.1.1.10). Catalysed by methionyl-tRNA synthetase: BgCN_0605.
L-Methionyl-tRNA + 10-Formyltetrahydrofolate <=> Tetrahydrofolate + N-Formylmethionyl-tRNA (R03940, EC 2.1.2.9). Catalysed by methionyl-tRNA formyltransferase: BgCN_0065.
L-Phenylalanine => L-Phenylalanyl-tRNA(Phe). ATP + L-Phenylalanine + tRNA(Phe) <=> AMP + Diphosphate + L-Phenylalanyl-tRNA(Phe) (R03660, EC 6.1.1.20). Catalysed by phenylalanyl-tRNA synthetase alpha chain: BgCN_0531; phenylalanyl-tRNA synthetase beta chain: BgCN_0532.
L-Proline => L-Prolyl-tRNA(Pro). ATP + L-Proline + tRNA(Pro) <=> AMP + Diphosphate + L-Prolyl-tRNA(Pro) (R03661, EC 6.1.1.15). Catalysed by prolyl-tRNA synthetase: BgCN_0408.
L-Serine => L-Seryl-tRNA(Ser). ATP + L-Serine + tRNA(Ser) <=> AMP + Diphosphate + L-Seryl-tRNA(Ser) (R03662, EC 6.1.1.11). Catalysed by seryl-tRNA synthetase: BgCN_0229.
L-Threonine => L-Threonyl-tRNA(Thr). ATP + L-Threonine + tRNA(Thr) <=> AMP + Diphosphate + L-Threonyl-tRNA(Thr) (R03663, EC 6.1.1.3). Catalysed by threonyl-tRNA synthetase: BgCN_0747.
L-Tryptophan => L-Tryptophanyl-tRNA(Trp). ATP + L-Tryptophan + tRNA(Trp) <=> AMP + Diphosphate + L-Tryptophanyl-tRNA(Trp) (R03664, EC 6.1.1.2). Catalysed by tryptophanyl-tRNA synthetase: BgCN_0005.
L-Valine => L-Valyl-tRNA(Val). ATP + L-Valine + tRNA(Val) <=> AMP + Diphosphate + L-Valyl-tRNA(Val) (R03665, EC 6.1.1.9). Catalysed by valyl-tRNA synthetase: BgCN_0764.
L-Aspartate => L-Aspartyl-tRNA(Asp). tRNA(Asp) + L-Aspartate + ATP <=> L-Aspartyl-tRNA(Asp) + Diphosphate + AMP (R05577, EC 6.1.1.12). Catalysed by aspartyl-tRNA synthetase: BgCN_0459.
L-Glutamate => L-Glutamyl-tRNA(Glu). tRNA(Glu) + L-Glutamate + ATP <=> L-Glutamyl-tRNA(Glu) + Diphosphate + AMP (R05578, EC 6.1.1.17). Catalysed by glutamyl-tRNA synthetase: BgCN_0373.
L-Serine => L-Seryl-tRNA(Sec). ATP + L-Serine + tRNA(Sec) <=> AMP + Diphosphate + L-Seryl-tRNA(Sec) (R08218, EC 6.1.1.11). Catalysed by seryl-tRNA synthetase: BgCN_0229.

Other genes on the map:
BgCN_0436: tRNA-Ala [K14218]
BgCN_0479: tRNA-Arg [K14219]
BgCN_0773: tRNA-Arg [K14219]
BgCN_0630: tRNA-His [K14219]
BgCN_0651: tRNA-Asn [K14220]
BgCN_0657: tRNA-Asp [K14221]
BgCN_0199: tRNA-Cys [K14222]
BgCN_0816: tRNA-Gln [K14223]
BgCN_0551: tRNA-OTHER [K14224]
BgCN_0048: tRNA-Gly [K14225]
BgCN_0632: tRNA-Gly [K14225]
BgCN_0629: tRNA-His [K14226]
BgCN_0432: tRNA-Ile [K14227]
BgCN_0254: tRNA-Leu [K14228]
BgCN_0588: tRNA-Leu [K14228]
BgCN_0631: tRNA-His [K14228]
BgCN_0788: tRNA-Leu [K14228]
BgCN_0552: tRNA-Lys [K14229]
BgCN_0553: tRNA-Lys [K14229]
BgCN_0214: tRNA-Met [K14230]
BgCN_0639: tRNA-Met [K14230]
BgCN_0645: tRNA-Met [K14230]
BgCN_0204: tRNA-Phe [K14231]
BgCN_0205: tRNA-Phe [K14231]
BgCN_0772: tRNA-Pro [K14232]
BgCN_0480: tRNA-Ser [K14233]
BgCN_0475: tRNA-Ser [K14233]
BgCN_0477: tRNA-Ser [K14233]
BgCN_0402: tRNA-Thr [K14234]
BgCN_0735: tRNA-Thr [K14234]
BgCN_0401: tRNA-Trp [K14235]
BgCN_0736: tRNA-Tyr [K14236]
BgCN_0717: tRNA-Val [K14237]
